A KEGG organism pathway
Organism: Enterobacter sp. HNDS-6 (Prokaryotes > Bacteria > Enterobacteria > Enterobacter)
Genes are placed on KEGG's reference pathway by orthology. The organism may not use every step.
Only part of this genome's gene assignments is listed here.

Reaction sequence 1 (genes listed for only part of it)
Step 1: L-Arginine => N2-Succinyl-L-arginine. Succinyl-CoA + L-Arginine <=> CoA + N2-Succinyl-L-arginine (R00832, EC 2.3.1.109). Catalysed by arginine N-succinyltransferase: astA (ABFI50_17990).
Step 2: N2-Succinyl-L-arginine => N2-Succinyl-L-ornithine. N2-Succinyl-L-arginine + 2 H2O <=> N2-Succinyl-L-ornithine + CO2 + 2 Ammonia (R04189, EC 3.5.3.23). Catalysed by succinylarginine dihydrolase: astB (ABFI50_18000).
Step 3: N2-Succinyl-L-ornithine => N-Succinyl-L-glutamate 5-semialdehyde. Reaction R04217.
Step 4: N-Succinyl-L-glutamate 5-semialdehyde => N-Succinyl-L-glutamate. N-Succinyl-L-glutamate 5-semialdehyde + NAD+ + H2O <=> N-Succinyl-L-glutamate + NADH + H+ (R05049, EC 1.2.1.71). Catalysed by succinylglutamic semialdehyde dehydrogenase: astD (ABFI50_17995).
Step 5: N-Succinyl-L-glutamate => L-Glutamate. N-Succinyl-L-glutamate + H2O <=> L-Glutamate + Succinate (R00411, EC 3.5.1.96). Catalysed by succinylglutamate desuccinylase: astE (ABFI50_18005).

Reaction sequence 2 (genes listed for only part of it)
Step 1: Putrescine => gamma-L-Glutamylputrescine. Reaction R07414.
Step 2: gamma-L-Glutamylputrescine => gamma-Glutamyl-gamma-aminobutyraldehyde. Reaction R07415.
Step 3: gamma-Glutamyl-gamma-aminobutyraldehyde => 4-(L-gamma-Glutamylamino)butanoate. gamma-Glutamyl-gamma-aminobutyraldehyde + NAD+ + H2O <=> 4-(L-gamma-Glutamylamino)butanoate + NADH + H+ (R07417, EC 1.2.1.99). Catalysed by 4-(gamma-glutamylamino)butanal dehydrogenase: puuC (ABFI50_18935). Alternatively: gamma-Glutamyl-gamma-aminobutyraldehyde + NADP+ + H2O <=> 4-(L-gamma-Glutamylamino)butanoate + NADPH + H+ (R07418, EC 1.2.1.99). Catalysed by 4-(gamma-glutamylamino)butanal dehydrogenase: puuC.
Step 4: 4-(L-gamma-Glutamylamino)butanoate => 4-Aminobutanoate. 4-(L-gamma-Glutamylamino)butanoate + H2O <=> 4-Aminobutanoate + L-Glutamate (R07419, EC 3.5.1.94). Catalysed by gamma-glutamyl-gamma-aminobutyrate hydrolase: puuD (ABFI50_18945).

Reaction sequence 3
Step 1: L-Glutamate => L-Glutamyl 5-phosphate. ATP + L-Glutamate <=> ADP + L-Glutamyl 5-phosphate (R00239, EC 2.7.2.11). Catalysed by glutamate 5-kinase: proB (ABFI50_13570).
Step 2: L-Glutamyl 5-phosphate => L-Glutamate 5-semialdehyde. L-Glutamate 5-semialdehyde + Orthophosphate + NADP+ <=> L-Glutamyl 5-phosphate + NADPH + H+ (R03313, EC 1.2.1.41). Catalysed by glutamate-5-semialdehyde dehydrogenase: proA (ABFI50_13575).
Step 3: L-Glutamate 5-semialdehyde <=> (S)-1-Pyrroline-5-carboxylate. L-Glutamate 5-semialdehyde <=> (S)-1-Pyrroline-5-carboxylate + H2O (R03314). Non-enzymatic.
Step 4: (S)-1-Pyrroline-5-carboxylate <=> L-Proline. L-Proline + NADP+ <=> (S)-1-Pyrroline-5-carboxylate + NADPH + H+ (R01251, EC 1.5.1.2). Catalysed by pyrroline-5-carboxylate reductase: proC (ABFI50_13825).

Reaction sequence 4
Step 1: L-Proline => (S)-1-Pyrroline-5-carboxylate. L-Proline + Quinone <=> (S)-1-Pyrroline-5-carboxylate + Hydroquinone (R01253, EC 1.5.5.2). Catalysed by RHH-type transcriptional regulator, proline utilization regulon repressor / proline dehydrogenase / delta 1-pyrroline-5-carboxylate dehydrogenase: putA (ABFI50_17170).
Step 2: (S)-1-Pyrroline-5-carboxylate <=> L-Glutamate 5-semialdehyde. L-Glutamate 5-semialdehyde <=> (S)-1-Pyrroline-5-carboxylate + H2O (R03314). Non-enzymatic.
Step 3: L-Glutamate 5-semialdehyde => L-Glutamate. L-Glutamate 5-semialdehyde + NADP+ + H2O <=> L-Glutamate + NADPH + H+ (R13148, EC 1.2.1.88). Catalysed by RHH-type transcriptional regulator, proline utilization regulon repressor / proline dehydrogenase / delta 1-pyrroline-5-carboxylate dehydrogenase: putA.

Reaction sequence 5 (genes listed for only part of it)
Step 1: L-Arginine => Agmatine. L-Arginine <=> Agmatine + CO2 (R00566, EC 4.1.1.19). Catalysed by arginine decarboxylase: speA (ABFI50_05285).
Step 2: Agmatine => Putrescine. Agmatine + H2O <=> Putrescine + Urea (R01157, EC 3.5.3.11). Catalysed by agmatinase: speB (ABFI50_05250).
Step 3: New starting compound: S-Adenosyl-L-methionine => S-Adenosylmethioninamine. S-Adenosyl-L-methionine + H+ <=> S-Adenosylmethioninamine + CO2 (R00178, EC 4.1.1.50). Catalysed by S-adenosylmethionine decarboxylase: speD (ABFI50_12945).
Step 4: S-Adenosylmethioninamine + Putrescine => Spermidine. Reaction R01920.

Further reactions
  (S)-1-Pyrroline-5-carboxylate <=> L-Proline. L-Proline + NAD+ <=> (S)-1-Pyrroline-5-carboxylate + NADH + H+ (R01248, EC 1.5.1.2). Catalysed by pyrroline-5-carboxylate reductase: proC.
  L-Ornithine => Putrescine. L-Ornithine <=> Putrescine + CO2 (R00670, EC 4.1.1.17). Catalysed by ornithine decarboxylase: ABFI50_05465, speF (ABFI50_15445).
  4-Aminobutyraldehyde => 4-Aminobutanoate. 4-Aminobutyraldehyde + NAD+ + H2O <=> 4-Aminobutanoate + NADH + H+ (R02549, EC 1.2.1.19). Catalysed by aminobutyraldehyde dehydrogenase: patD (ABFI50_20810).
  Putrescine => 4-Aminobutyraldehyde. Putrescine + 2-Oxoglutarate <=> 4-Aminobutyraldehyde + L-Glutamate (R01155, EC 2.6.1.82). Catalysed by putrescine aminotransferase: ygjG (ABFI50_06030).
  L-Glutamate 5-semialdehyde => L-Glutamate. L-Glutamate 5-semialdehyde + NAD+ + H2O <=> L-Glutamate + NADH + H+ (R00245, EC 1.2.1.88). Catalysed by RHH-type transcriptional regulator, proline utilization regulon repressor / proline dehydrogenase / delta 1-pyrroline-5-carboxylate dehydrogenase: putA.
  (S)-1-Pyrroline-5-carboxylate => L-Glutamate. (S)-1-Pyrroline-5-carboxylate + NAD+ + 2 H2O <=> L-Glutamate + NADH + H+ (R00707, EC 1.2.1.88). Catalysed by RHH-type transcriptional regulator, proline utilization regulon repressor / proline dehydrogenase / delta 1-pyrroline-5-carboxylate dehydrogenase: putA.
  L-1-Pyrroline-3-hydroxy-5-carboxylate => Hydroxyproline. Hydroxyproline + NAD+ <=> L-1-Pyrroline-3-hydroxy-5-carboxylate + NADH + H+ (R03291, EC 1.5.1.2). Catalysed by pyrroline-5-carboxylate reductase: proC.
  L-1-Pyrroline-3-hydroxy-5-carboxylate => Hydroxyproline. Hydroxyproline + NADP+ <=> L-1-Pyrroline-3-hydroxy-5-carboxylate + NADPH + H+ (R03293, EC 1.5.1.2). Catalysed by pyrroline-5-carboxylate reductase: proC.
  L-4-Hydroxyglutamate semialdehyde => L-erythro-4-Hydroxyglutamate. L-erythro-4-Hydroxyglutamate + NADH + H+ <=> L-4-Hydroxyglutamate semialdehyde + NAD+ + H2O (R05051, EC 1.2.1.88). Catalysed by RHH-type transcriptional regulator, proline utilization regulon repressor / proline dehydrogenase / delta 1-pyrroline-5-carboxylate dehydrogenase: putA.
  L-erythro-4-Hydroxyglutamate => (4R)-4-Hydroxy-2-oxoglutarate. L-erythro-4-Hydroxyglutamate + 2-Oxoglutarate <=> (4R)-4-Hydroxy-2-oxoglutarate + L-Glutamate (R05052, EC 2.6.1.1). Catalysed by aspartate aminotransferase: aspC (ABFI50_16725).
  L-1-Pyrroline-3-hydroxy-5-carboxylate => L-erythro-4-Hydroxyglutamate. L-1-Pyrroline-3-hydroxy-5-carboxylate + NAD+ + 2 H2O <=> L-erythro-4-Hydroxyglutamate + NADH + H+ (R04444, EC 1.2.1.88). Catalysed by RHH-type transcriptional regulator, proline utilization regulon repressor / proline dehydrogenase / delta 1-pyrroline-5-carboxylate dehydrogenase: putA.
  L-1-Pyrroline-3-hydroxy-5-carboxylate => L-erythro-4-Hydroxyglutamate. L-1-Pyrroline-3-hydroxy-5-carboxylate + NADP+ + 2 H2O <=> L-erythro-4-Hydroxyglutamate + NADPH + H+ (R04445, EC 1.2.1.88). Catalysed by RHH-type transcriptional regulator, proline utilization regulon repressor / proline dehydrogenase / delta 1-pyrroline-5-carboxylate dehydrogenase: putA.

This pathway is Arginine and proline metabolism - Enterobacter sp. HNDS-6.
KEGG pathway enth00330
Class: Metabolism > Amino acid metabolism

Modules complete in this genome
  GABA biosynthesis, prokaryotes, putrescine => GABA (M00136)
  Proline biosynthesis, glutamate => proline (M00015)
  Arginine succinyltransferase pathway, arginine => glutamate (M00879)
  Proline degradation, proline => glutamate (M00970)
